A KEGG organism pathway
Organism: Lentilactobacillus buchneri NRRL B-30929 (Prokaryotes > Bacteria > Bacilli > Lentilactobacillus)
Genes are placed on KEGG's reference pathway by orthology. The organism may not use every step.

Reactions:
- 2-Oxo-3-hydroxy-4-phosphobutanoate <=> O-Phospho-4-hydroxy-L-threonine. O-Phospho-4-hydroxy-L-threonine + 2-Oxoglutarate <=> 2-Oxo-3-hydroxy-4-phosphobutanoate + L-Glutamate (R05085, EC 2.6.1.52). Catalysed by phosphoserine aminotransferase: Lbuc_0279.
- O-Phospho-4-hydroxy-L-threonine => 4-Hydroxy-L-threonine. O-Phospho-4-hydroxy-L-threonine + H2O <=> 4-Hydroxy-L-threonine + Orthophosphate (R05086, EC 4.2.3.1). Catalysed by threonine synthase: Lbuc_2306.
- Pyridoxine <=> Pyridoxal. Pyridoxine + NADP+ <=> Pyridoxal + NADPH + H+ (R01708, EC 1.1.1.65). Catalysed by pyridoxine 4-dehydrogenase: Lbuc_0323.
- Pyridoxal => Pyridoxal phosphate. ATP + Pyridoxal <=> ADP + Pyridoxal phosphate (R00174, EC 2.7.1.35). Catalysed by pyridoxine kinase: Lbuc_2251.
- Pyridoxine => Pyridoxine phosphate. ATP + Pyridoxine <=> ADP + Pyridoxine phosphate (R01909, EC 2.7.1.35). Catalysed by pyridoxine kinase: Lbuc_2251.
- Pyridoxamine => Pyridoxamine phosphate. ATP + Pyridoxamine <=> ADP + Pyridoxamine phosphate (R02493, EC 2.7.1.35). Catalysed by pyridoxine kinase: Lbuc_2251.

Name of this pathway: Vitamin B6 metabolism - Lentilactobacillus buchneri NRRL B-30929
KEGG pathway lbh00750
Class: Metabolism > Metabolism of cofactors and vitamins
